AGORA2 Moraxella catarrhalis 25240: NAD metabolism
Organism: Moraxella catarrhalis 25240
15 reactions and 10 genes.
Reactions are grouped by the subsystem they have in other AGORA2 strains.

1. L-aspartate oxidase, EC 1.4.3.16
   L-aspartate + Water + O2 => Hydrogen peroxide + Ammonium + Oxaloacetate  (cytoplasm)
   Genes: Moraxella_catarrhalis_25240__.RAST.CDS.1194

2. L-aspartate oxidase, EC 1.4.3.16
   L-aspartate + Fumarate => proton + Iminoaspartate + Succinate  (cytoplasm)

3. quinolinate synthase, EC 4.1.99.-
   Dihydroxyacetone phosphate + Iminoaspartate => 2 Water + hydrogenphosphate + quinolinate(2-)  (cytoplasm)
   Genes: Moraxella_catarrhalis_25240__.RAST.CDS.1195

4. Nicotinate-Nucleotide Diphosphorylase (Carboxylating), EC 2.4.2.19
   2 proton + 5-Phospho-alpha-D-ribose 1-diphosphate + quinolinate(2-) => Carbon dioxide + Nicotinate D-ribonucleotide + Diphosphate  (cytoplasm)
   Genes: Moraxella_catarrhalis_25240__.RAST.CDS.1198

5. Nicotinate-Nucleotide Adenylyltransferase, EC 2.7.7.1, 2.7.7.18
   ATP + proton + Nicotinate D-ribonucleotide => Deamino-NAD+ + Diphosphate  (cytoplasm)
   Genes: Moraxella_catarrhalis_25240__.RAST.CDS.1911

6. NAD synthase (nh3), EC 6.3.1.5, 6.3.5.1
   ATP + Deamino-NAD+ + Ammonium => AMP + proton + Nicotinamide adenine dinucleotide + Diphosphate  (cytoplasm)
   Genes: Moraxella_catarrhalis_25240__.RAST.CDS.1741

7. NAD Synthase (Glutamine-Hydrolysing), EC 6.3.5.1
   ATP + Deamino-NAD+ + L-glutamine + Water => AMP + L-glutamate + proton + Nicotinamide adenine dinucleotide + Diphosphate  (cytoplasm)
   Genes: Moraxella_catarrhalis_25240__.RAST.CDS.1741

8. Nicotinate-nucleotide dimethylbenzimidazole phosphoribosyltransferase, EC 2.4.2.21
   5,6-Dimethylbenzimidazole + Nicotinate D-ribonucleotide => N1-(5-Phospho-alpha-D-ribosyl)-5,6-dimethylbenzimidazole + proton + Nicotinate  (cytoplasm)

9. NAPRTase, EC 2.4.2.11
   proton + Nicotinate + 5-Phospho-alpha-D-ribose 1-diphosphate => Nicotinate D-ribonucleotide + Diphosphate  (cytoplasm)
   Genes: Moraxella_catarrhalis_25240__.RAST.CDS.835

10. Nicotinate D-Ribonucleotide Phosphohydrolase, EC 3.1.3.-, 3.1.3.5
   Water + Nicotinate D-ribonucleotide => Nicotinate D-ribonucleoside + hydrogenphosphate  (cytoplasm)
   Genes: Moraxella_catarrhalis_25240__.RAST.CDS.1763

11. L-aspartate oxidase, EC 1.4.3.16
   L-aspartate + O2 => Hydrogen peroxide + proton + Iminoaspartate  (cytoplasm)
   Genes: Moraxella_catarrhalis_25240__.RAST.CDS.1194

12. NAD Kinase, EC 2.7.1.23
   ATP + Nicotinamide adenine dinucleotide => ADP + proton + Nicotinamide adenine dinucleotide phosphate  (cytoplasm)
   Genes: Moraxella_catarrhalis_25240__.RAST.CDS.1442

13. NAD kinase (dTTP), EC 2.7.1.23
   dTTP + Nicotinamide adenine dinucleotide => dTDP + proton + Nicotinamide adenine dinucleotide phosphate  (cytoplasm)
   Genes: Moraxella_catarrhalis_25240__.RAST.CDS.1442

14. nicotinamide-nucleotide adenylyltransferase, EC 2.7.7.1, 2.7.7.18
   ATP + proton + NMN => Nicotinamide adenine dinucleotide + Diphosphate  (cytoplasm)
   Genes: Moraxella_catarrhalis_25240__.RAST.CDS.338

15. NAD(P) transhydrogenase (B-specific), EC 1.6.1.1
   Nicotinamide adenine dinucleotide + Nicotinamide adenine dinucleotide phosphate - reduced <=> Nicotinamide adenine dinucleotide - reduced + Nicotinamide adenine dinucleotide phosphate  (cytoplasm)
   Genes: Moraxella_catarrhalis_25240__.RAST.CDS.882